A KEGG organism pathway
Organism: Alistipes indistinctus (Prokaryotes > Bacteria > Bacteroidota > Alistipes) (part 4 of 6)
Derived from the reference map by orthology, which does not show that the pathway is active here.

Reaction sequence 60
(3) (R)-Methylmalonyl-CoA <=> Succinyl-CoA (R00833, EC 5.4.99.2). Catalysed by methylmalonyl-CoA mutase: AI2BBH_10130, AI2BBH_10140.

Reaction sequence 61 (genes listed for only part of it)
(1) D-Galactose <=> alpha-D-Galactose (R10619, EC 5.1.3.3). Catalysed by aldose 1-epimerase: galM (AI2BBH_10870), AI2BBH_20900.
(2) alpha-D-Galactose <=> alpha-D-Galactose 1-phosphate. ATP + alpha-D-Galactose <=> ADP + alpha-D-Galactose 1-phosphate (R01092, EC 2.7.1.6). Catalysed by galactokinase: AI2BBH_23870.
(3) alpha-D-Galactose 1-phosphate + UDP-glucose <=> UDP-alpha-D-galactose + D-Glucose 1-phosphate. Reaction R00955. No gene is listed for this step.
(4) UDP-alpha-D-galactose <=> UDP-glucose. Reaction R00291 (AI2BBH_11300), as in step 1 of reaction sequence 32.

Reaction sequence 62 (genes listed for only part of it)
(1) D-Glucose 1-phosphate <=> UDP-glucose. Reaction R00289. No gene is listed for this step.
(2) UDP-glucose <=> Amylose. UDP-glucose + Amylose <=> UDP + Amylose (R00292, EC 2.4.1.11). Catalysed by glycogen synthase: AI2BBH_05300; glycogen phosphorylase/synthase: AI2BBH_05280.
(3) From the substrate of step 1: D-Glucose 1-phosphate <=> ADP-glucose. Reaction R00948. No gene is listed for this step.
(4) ADP-glucose <=> Amylose. ADP-glucose + Amylose <=> ADP + Amylose (R02421, EC 2.4.1.21). Catalysed by starch synthase: AI2BBH_14850.
(5) Amylose <=> Starch (R02110, EC 2.4.1.18). Catalysed by 1,4-alpha-glucan branching enzyme: glgB (AI2BBH_00580).

Reaction sequence 63 (genes listed for only part of it)
(1) GMP <=> Guanosine. GMP + H2O <=> Guanosine + Orthophosphate (R01227, EC 3.1.3.5). Catalysed by 5'/3'-nucleotidase: surE (AI2BBH_12390); 5'-nucleotidase / UDP-sugar diphosphatase: AI2BBH_12490.
(2) Guanosine <=> Guanine. Guanosine + Orthophosphate <=> Guanine + alpha-D-Ribose 1-phosphate (R02147, EC 2.4.2.1). Catalysed by purine-nucleoside phosphorylase: AI2BBH_09100.
(3) Guanine <=> Xanthine. Guanine + H2O <=> Xanthine + Ammonia (R01676, EC 3.5.4.3). Catalysed by guanine deaminase: AI2BBH_15530.
(4) Xanthine <=> Urate. Reaction R02103 or R02107. No gene is listed for this step.

Reaction sequence 64 (genes listed for only part of it)
(1) 5-(2-Hydroxyethyl)-4-methylthiazole <=> 4-Methyl-5-(2-phosphooxyethyl)thiazole. Reaction R04448. No gene is listed for this step.
(2) New starting compound: 4-Amino-5-hydroxymethyl-2-methylpyrimidine <=> 4-Amino-2-methyl-5-(phosphooxymethyl)pyrimidine. ATP + 4-Amino-5-hydroxymethyl-2-methylpyrimidine <=> ADP + 4-Amino-2-methyl-5-(phosphooxymethyl)pyrimidine (R03471, EC 2.7.1.49). Catalysed by hydroxymethylpyrimidine/phosphomethylpyrimidine kinase: AI2BBH_21710.
(3) 4-Amino-2-methyl-5-(phosphooxymethyl)pyrimidine <=> 4-Amino-5-hydroxymethyl-2-methylpyrimidine diphosphate. Reaction R04509 (AI2BBH_21710), as in step 7 of reaction sequence 43.
(4) 4-Amino-5-hydroxymethyl-2-methylpyrimidine diphosphate + 4-Methyl-5-(2-phosphooxyethyl)thiazole <=> Thiamin monophosphate. 4-Amino-5-hydroxymethyl-2-methylpyrimidine diphosphate + 4-Methyl-5-(2-phosphooxyethyl)thiazole <=> Diphosphate + Thiamin monophosphate (R03223, EC 2.5.1.3). Catalysed by thiamine-phosphate pyrophosphorylase: AI2BBH_06150.

Reaction sequence 65 (genes listed for only part of it)
(1) 3-Phospho-D-glycerate <=> 3-Phosphonooxypyruvate. 3-Phospho-D-glycerate + NAD+ <=> 3-Phosphonooxypyruvate + NADH + H+ (R01513, EC 1.1.1.95). Catalysed by D-3-phosphoglycerate dehydrogenase / 2-oxoglutarate reductase: AI2BBH_23720.
(2) 3-Phosphonooxypyruvate <=> O-Phospho-L-serine. O-Phospho-L-serine + 2-Oxoglutarate <=> 3-Phosphonooxypyruvate + L-Glutamate (R04173, EC 2.6.1.52). Catalysed by phosphoserine aminotransferase: serC.
(3) O-Phospho-L-serine <=> L-Serine. Reaction R00582. No gene is listed for this step.

Reaction sequence 66 (genes listed for only part of it)
(1) L-Methionine <=> S-Adenosyl-L-methionine. Orthophosphate + Diphosphate + S-Adenosyl-L-methionine <=> ATP + L-Methionine + H2O (R00177, EC 2.5.1.6). Catalysed by S-adenosylmethionine synthetase: metK (AI2BBH_11930).
(2) S-Adenosyl-L-methionine <=> S-Adenosyl-L-homocysteine. Reaction R04858. No gene is listed for this step.
(3) S-Adenosyl-L-homocysteine <=> L-Homocysteine. S-Adenosyl-L-homocysteine + H2O <=> Adenosine + L-Homocysteine (R00192, EC 3.13.2.1). Catalysed by adenosylhomocysteinase: ahcY (AI2BBH_12620).
(4) L-Serine + L-Homocysteine <=> L-Cystathionine. Reaction R01290. No gene is listed for this step.

Reaction sequence 67 (genes listed for only part of it)
(1) L-Arginine <=> Agmatine. L-Arginine <=> Agmatine + CO2 (R00566, EC 4.1.1.19). Catalysed by arginine decarboxylase: speA (AI2BBH_00450).
(2) Agmatine <=> Putrescine. Agmatine + H2O <=> Putrescine + Urea (R01157, EC 3.5.3.11). Catalysed by agmatinase: speB (AI2BBH_02600).
(3) New starting compound: S-Adenosyl-L-methionine <=> S-Adenosylmethioninamine. Reaction R00178. No gene is listed for this step.
(4) S-Adenosylmethioninamine + Putrescine <=> Spermidine. Reaction R01920. No gene is listed for this step.

Reaction sequence 68
(1) Starch <=> D-Glucose 1-phosphate. Starch + Orthophosphate <=> Amylose + D-Glucose 1-phosphate (R02111, EC 2.4.1.1). Catalysed by glycogen phosphorylase/synthase: AI2BBH_05280.
(2) D-Glucose 1-phosphate <=> D-Glucose 6-phosphate (R08639, EC 5.4.2.2). Catalysed by phosphoglucomutase: AI2BBH_00020.

Reaction sequence 69 (genes listed for only part of it)
(1) UDP-N-acetyl-alpha-D-glucosamine <=> N-Acetyl-D-mannosamine. UDP-N-acetyl-alpha-D-glucosamine + H2O <=> N-Acetyl-D-mannosamine + UDP (R00414, EC 3.2.1.183). Catalysed by UDP-N-acetylglucosamine 2-epimerase (hydrolysing): neuC (AI2BBH_P060).
(2) N-Acetyl-D-mannosamine <=> N-Acetylneuraminate. N-Acetylneuraminate + Orthophosphate <=> N-Acetyl-D-mannosamine + Phosphoenolpyruvate + H2O (R01804, EC 2.5.1.56). Catalysed by N-acetylneuraminate synthase: neuB (AI2BBH_P070).
(3) N-Acetylneuraminate <=> CMP-N-acetylneuraminate. Reaction R01117. No gene is listed for this step.

Further reactions
- 3-Oxopropanoate <=> 3-Hydroxypropanoate. 3-Hydroxypropanoate + NADP+ <=> 3-Oxopropanoate + NADPH + H+ (R09289, EC 1.1.1.-). Catalysed by 3-hydroxy acid dehydrogenase / malonic semialdehyde reductase: AI2BBH_15110.
- Pyruvate <=> Oxaloacetate. ATP + Pyruvate + HCO3- <=> ADP + Orthophosphate + Oxaloacetate (R00344, EC 6.4.1.1). Catalysed by pyruvate carboxylase subunit B: oadA (AI2BBH_02190).
- (2S)-Ethylmalonyl-CoA <=> (2R)-Ethylmalonyl-CoA (R09979, EC 5.1.99.1). Catalysed by methylmalonyl-CoA/ethylmalonyl-CoA epimerase: AI2BBH_03030.
- 2-Oxoglutarate <=> L-Glutamate. L-Glutamate + NADP+ + H2O <=> 2-Oxoglutarate + Ammonia + NADPH + H+ (R00248, EC 1.4.1.13, 1.4.1.4). Catalysed by glutamate dehydrogenase (NADP+): gdhB (AI2BBH_05560), gdhA (AI2BBH_15030); glutamate synthase (NADPH) small chain: AI2BBH_18950.
- D-Erythrose 4-phosphate + Glycerone phosphate <=> Sedoheptulose 1,7-bisphosphate. Sedoheptulose 1,7-bisphosphate <=> Glycerone phosphate + D-Erythrose 4-phosphate (R01829, EC 4.1.2.13). Catalysed by fructose-bisphosphate aldolase, class II: AI2BBH_05430, fbaA.
- trans-Anhydromevalonate 5-phosphate <=> Isopentenyl phosphate. trans-Anhydromevalonate 5-phosphate <=> Isopentenyl phosphate + CO2 (R12895, EC 4.1.1.126). Catalysed by flavin prenyltransferase: ubiX (AI2BBH_09270).
- Hydroxypyruvate <=> D-Glycerate. D-Glycerate + NAD+ <=> Hydroxypyruvate + NADH + H+ (R01388, EC 1.1.1.29). Catalysed by glycerate dehydrogenase: AI2BBH_08890.
- L-Glutamate <=> L-Glutamyl-tRNA(Glu). tRNA(Glu) + L-Glutamate + ATP <=> L-Glutamyl-tRNA(Glu) + Diphosphate + AMP (R05578, EC 6.1.1.17). Catalysed by glutamyl-tRNA synthetase: gltX (AI2BBH_17520).
- Hydroxymethylbilane <=> Uroporphyrinogen III. Hydroxymethylbilane <=> Uroporphyrinogen III + H2O (R03165, EC 4.2.1.75). Catalysed by uroporphyrinogen-III synthase: AI2BBH_11080.
- Uroporphyrinogen III <=> Coproporphyrinogen III. Uroporphyrinogen III <=> Coproporphyrinogen III + 4 CO2 (R03197, EC 4.1.1.37). Catalysed by uroporphyrinogen decarboxylase: AI2BBH_02620, AI2BBH_18560.
- 2-Phosphoglycolate <=> Glycolate. 2-Phosphoglycolate + H2O <=> Glycolate + Orthophosphate (R01334, EC 3.1.3.18). Catalysed by phosphoglycolate phosphatase: AI2BBH_22660.
- Uridine <=> alpha-D-Ribose 1-phosphate. Uridine + Orthophosphate <=> Uracil + alpha-D-Ribose 1-phosphate (R01876, EC 2.4.2.3). Catalysed by uridine phosphorylase: AI2BBH_01040.
- D-Ribulose 1-phosphate <=> Glycerone phosphate. D-Ribulose 1-phosphate <=> Glycerone phosphate + Glycolaldehyde (R12696, EC 4.1.2.17). Catalysed by L-fuculose-phosphate aldolase: fucA (AI2BBH_15810).
- 1,4-Dihydroxy-2-naphthoate + all-trans-Polyprenyl diphosphate <=> Demethylmenaquinol. all-trans-Polyprenyl diphosphate + 1,4-Dihydroxy-2-naphthoate <=> Demethylmenaquinol + Diphosphate + CO2 (R10757, EC 2.5.1.74). Catalysed by 1,4-dihydroxy-2-naphthoate polyprenyltransferase: menA (AI2BBH_15650).
- Demethylmenaquinol <=> Menaquinol. Demethylmenaquinol + S-Adenosyl-L-methionine <=> Menaquinol + S-Adenosyl-L-homocysteine (R09736, EC 2.1.1.163). Catalysed by demethylmenaquinone methyltransferase / 2-methoxy-6-polyprenyl-1,4-benzoquinol methylase: menG (AI2BBH_15090).
- 4-Hydroxybenzoate + all-trans-Polyprenyl diphosphate <=> 4-Hydroxy-3-polyprenylbenzoate. all-trans-Polyprenyl diphosphate + 4-Hydroxybenzoate <=> 4-Hydroxy-3-polyprenylbenzoate + Diphosphate (R05000, EC 2.5.1.39). Catalysed by 4-hydroxybenzoate polyprenyltransferase: AI2BBH_21230.
- 4-Hydroxy-3-polyprenylbenzoate <=> 2-Polyprenylphenol. 2-Polyprenylphenol + CO2 <=> 4-Hydroxy-3-polyprenylbenzoate (R04985, EC 4.1.1.98). Catalysed by 4-hydroxy-3-polyprenylbenzoate decarboxylase: AI2BBH_10160; flavin prenyltransferase: ubiX.
- 2-Methoxy-6-all-trans-polyprenyl-1,4-benzoquinol <=> 5-Methoxy-2-methyl-3-(all-trans-polyprenyl)benzene-1,4-diol. S-Adenosyl-L-methionine + 2-Methoxy-6-all-trans-polyprenyl-1,4-benzoquinol <=> S-Adenosyl-L-homocysteine + 5-Methoxy-2-methyl-3-(all-trans-polyprenyl)benzene-1,4-diol (R09737, EC 2.1.1.201). Catalysed by demethylmenaquinone methyltransferase / 2-methoxy-6-polyprenyl-1,4-benzoquinol methylase: menG.
- D-Xylulose <=> D-Xylulose 5-phosphate. ATP + D-Xylulose <=> ADP + D-Xylulose 5-phosphate (R01639, EC 2.7.1.17). Catalysed by xylulokinase: AI2BBH_15980.
- Cob(II)yrinate a,c diamide <=> Adenosyl cobyrinate a,c diamide. 2 ATP + 2 Cob(II)yrinate a,c diamide + [Reduced NADPH---hemoprotein reductase] <=> 2 Triphosphate + 2 Adenosyl cobyrinate a,c diamide + [Oxidized NADPH---hemoprotein reductase] (R12184, EC 2.5.1.17). Catalysed by cob(I)alamin adenosyltransferase: AI2BBH_20410; cob(I)alamin adenosyltransferase: AI2BBH_07180.
- Phenylacetic acid <=> Phenylacetyl-CoA. ATP + Phenylacetic acid + CoA <=> AMP + Diphosphate + Phenylacetyl-CoA (R02539, EC 6.2.1.30). Catalysed by phenylacetate-CoA ligase: AI2BBH_18690.
- ADP <=> dADP. dADP + Thioredoxin disulfide + H2O <=> Thioredoxin + ADP (R02017, EC 1.17.4.1). Catalysed by ribonucleoside-diphosphate reductase alpha chain: AI2BBH_09330.
- GDP <=> dGDP. dGDP + Thioredoxin disulfide + H2O <=> GDP + Thioredoxin (R02019, EC 1.17.4.1). Catalysed by ribonucleoside-diphosphate reductase alpha chain: AI2BBH_09330.
- CDP <=> dCDP. dCDP + Thioredoxin disulfide + H2O <=> Thioredoxin + CDP (R02024, EC 1.17.4.1). Catalysed by ribonucleoside-diphosphate reductase alpha chain: AI2BBH_09330.
- L-Leucine <=> 4-Methyl-2-oxopentanoate. L-Leucine + 2-Oxoglutarate <=> 4-Methyl-2-oxopentanoate + L-Glutamate (R01090, EC 2.6.1.42). Catalysed by branched-chain amino acid aminotransferase: AI2BBH_08170.
- 4-Methyl-2-oxopentanoate + Thiamin diphosphate <=> 3-Methyl-1-hydroxybutyl-ThPP + CO2 (R07601, EC 1.2.4.4). Catalysed by 2-oxoisovalerate dehydrogenase E1 component: AI2BBH_15850.
- 3-Methyl-1-hydroxybutyl-ThPP + Enzyme N6-(lipoyl)lysine <=> [Dihydrolipoyllysine-residue (2-methylpropanoyl)transferase] S-(3-methylbutanoyl)dihydrolipoyllysine + Thiamin diphosphate (R07602, EC 1.2.4.4). Catalysed by 2-oxoisovalerate dehydrogenase E1 component: AI2BBH_15850.
- Oxaloacetate <=> Phosphoenolpyruvate. ATP + Oxaloacetate <=> ADP + Phosphoenolpyruvate + CO2 (R00341, EC 4.1.1.49). Catalysed by phosphoenolpyruvate carboxykinase (ATP): pckA (AI2BBH_05250).
- Oxaloacetate <=> L-Aspartate. L-Aspartate + 2-Oxoglutarate <=> Oxaloacetate + L-Glutamate (R00355, EC 2.6.1.1). Catalysed by aspartate aminotransferase: aspC2.
- Coenzyme M 7-mercaptoheptanoylthreonine-phosphate heterodisulfide <=> Coenzyme B + Coenzyme M. Coenzyme B + Coenzyme M + 2 Oxidized ferredoxin <=> Coenzyme M 7-mercaptoheptanoylthreonine-phosphate heterodisulfide + 2 Reduced ferredoxin + 2 H+ (R11931, EC 1.8.7.3). Catalysed by heterodisulfide reductase subunit A2: AI2BBH_11650; heterodisulfide reductase subunit B2: AI2BBH_11660; heterodisulfide reductase subunit C2: AI2BBH_11670.
- Coenzyme M 7-mercaptoheptanoylthreonine-phosphate heterodisulfide <=> Coenzyme B + Coenzyme M. Coenzyme B + Coenzyme M + 2 Coenzyme F420 + 2 Reduced ferredoxin + 2 H+ <=> Coenzyme M 7-mercaptoheptanoylthreonine-phosphate heterodisulfide + 2 Reduced coenzyme F420 + 2 Oxidized ferredoxin (R11928, EC 1.8.98.4). Catalysed by heterodisulfide reductase subunit A2: AI2BBH_11650; heterodisulfide reductase subunit B2: AI2BBH_11660; heterodisulfide reductase subunit C2: AI2BBH_11670.
- Coenzyme M 7-mercaptoheptanoylthreonine-phosphate heterodisulfide <=> Coenzyme B + Coenzyme M. Coenzyme B + Coenzyme M + 2 Reduced ferredoxin + 2 H+ <=> Coenzyme M 7-mercaptoheptanoylthreonine-phosphate heterodisulfide + 2 Oxidized ferredoxin + 2 Hydrogen (R11943, EC 1.8.98.5). Catalysed by heterodisulfide reductase subunit A2: AI2BBH_11650; heterodisulfide reductase subunit B2: AI2BBH_11660; heterodisulfide reductase subunit C2: AI2BBH_11670.
- Coenzyme M 7-mercaptoheptanoylthreonine-phosphate heterodisulfide <=> Coenzyme B + Coenzyme M. Coenzyme B + Coenzyme M + 2 Reduced ferredoxin + 2 CO2 + 2 H+ <=> Coenzyme M 7-mercaptoheptanoylthreonine-phosphate heterodisulfide + 2 Oxidized ferredoxin + 2 Formate (R11944, EC 1.8.98.6). Catalysed by heterodisulfide reductase subunit A2: AI2BBH_11650; heterodisulfide reductase subunit B2: AI2BBH_11660; heterodisulfide reductase subunit C2: AI2BBH_11670.
- Anthraniloyl-CoA <=> 2-Methylquinolin-4-ol. Anthraniloyl-CoA + 2 Malonyl-CoA <=> 2-Methylquinolin-4-ol + 3 CO2 + 3 CoA (R12049, EC 2.3.1.-). Catalysed by acyl carrier protein: acpP (AI2BBH_08580).
- Indoleglycerol phosphate <=> Indole. Indoleglycerol phosphate <=> Indole + D-Glyceraldehyde 3-phosphate (R02340, EC 4.2.1.20). Catalysed by tryptophan synthase alpha chain: trpA; tryptophan synthase beta chain: trpB; tryptophan synthase beta chain: AI2BBH_05740.
- L-2-Amino-6-oxoheptanedioate <=> meso-2,6-Diaminoheptanedioate. meso-2,6-Diaminoheptanedioate + NADP+ + H2O <=> L-2-Amino-6-oxoheptanedioate + Ammonia + NADPH + H+ (R02755, EC 1.4.1.16). Catalysed by diaminopimelate dehydrogenase: AI2BBH_16930.
- IMP <=> Inosine. IMP + H2O <=> Inosine + Orthophosphate (R01126, EC 3.1.3.5). Catalysed by 5'/3'-nucleotidase: surE; 5'-nucleotidase / UDP-sugar diphosphatase: AI2BBH_12490.
- AMP <=> Adenosine. AMP + H2O <=> Adenosine + Orthophosphate (R00183, EC 3.1.3.5). Catalysed by 5'/3'-nucleotidase: surE; 5'-nucleotidase / UDP-sugar diphosphatase: AI2BBH_12490.
- Inosine <=> Hypoxanthine. Inosine + Orthophosphate <=> Hypoxanthine + alpha-D-Ribose 1-phosphate (R01863, EC 2.4.2.1). Catalysed by purine-nucleoside phosphorylase: AI2BBH_09100.
- Thiamin monophosphate <=> Thiamine. Thiamin monophosphate + H2O <=> Thiamine + Orthophosphate (R02135, EC 3.1.3.1, 3.1.3.100). Catalysed by alkaline phosphatase: AI2BBH_18200; ribosome biogenesis GTPase / thiamine phosphate phosphatase: rsgA (AI2BBH_06060).
- 2-trans,6-trans-Farnesal <=> Farnesoic acid. 2-trans,6-trans-Farnesal + NAD+ + H2O <=> Farnesoic acid + NADH + H+ (R08146, EC 1.2.1.3). Catalysed by aldehyde dehydrogenase (NAD+): ywdH (AI2BBH_21020).
- (Gal)1 (GlcNAc)2 (S)1 <=> (Gal)1 (GlcNAc)1 (S)1. G13074 + H2O <=> G01391 + N-Acetyl-D-glucosamine (R07809, EC 3.2.1.52). Catalysed by hexosaminidase: AI2BBH_10150, AI2BBH_23470, AI2BBH_23540.
- (Gal)1 (GlcNAc)2 (S)2 <=> (Gal)1 (GlcNAc)1 (S)1. G13073 + H2O <=> G01391 + N-Acetyl-D-glucosamine 6-sulfate (R07810, EC 3.2.1.52). Catalysed by hexosaminidase: AI2BBH_10150, AI2BBH_23470, AI2BBH_23540.
- 7,8-Dihydroneopterin 3'-triphosphate <=> 6-Pyruvoyltetrahydropterin. 7,8-Dihydroneopterin 3'-triphosphate <=> 6-Pyruvoyltetrahydropterin + Triphosphate (R04286, EC 4.2.3.12). Catalysed by 6-pyruvoyltetrahydropterin/6-carboxytetrahydropterin synthase: AI2BBH_05380.
- N-Acetyl-D-mannosamine 6-phosphate <=> N-Acetylneuraminate 9-phosphate. N-Acetylneuraminate 9-phosphate + Orthophosphate <=> N-Acetyl-D-mannosamine 6-phosphate + Phosphoenolpyruvate + H2O (R04435, EC 2.5.1.56). Catalysed by N-acetylneuraminate synthase: neuB.
- Ammonia <=> L-Glutamine. ATP + L-Glutamate + Ammonia <=> ADP + Orthophosphate + L-Glutamine (R00253, EC 6.3.1.2). Catalysed by glutamine synthetase: glnA (AI2BBH_00230), AI2BBH_21030.
- (2R)-3-Sulfolactate <=> 3-Sulfopyruvate. (2R)-3-Sulfolactate + NAD+ <=> 3-Sulfopyruvate + NADH + H+ (R07136, EC 1.1.1.37). Catalysed by malate dehydrogenase: AI2BBH_07720, mdh.
- N-Acetylornithine <=> L-Ornithine. N-Acetylornithine + H2O <=> Acetate + L-Ornithine (R00669, EC 3.5.1.16). Catalysed by acetylornithine deacetylase: AI2BBH_16040.
- Sedoheptulose 7-phosphate <=> D-glycero-beta-D-manno-Heptose 7-phosphate (R05645, EC 5.3.1.28). Catalysed by D-sedoheptulose 7-phosphate isomerase: gmhA.
- D-glycero-beta-D-manno-Heptose 1,7-bisphosphate <=> D-glycero-beta-D-manno-Heptose 1-phosphate. D-glycero-beta-D-manno-Heptose 1,7-bisphosphate + H2O <=> D-glycero-beta-D-manno-Heptose 1-phosphate + Orthophosphate (R05647, EC 3.1.3.82). Catalysed by D-glycero-D-manno-heptose 1,7-bisphosphate phosphatase: gmhB.
- Reduced FMN <=> FMN. Reduced FMN + NAD+ <=> FMN + NADH + H+ (R05705, EC 1.5.1.39). Catalysed by FMN reductase [NAD(P)H]: nfrA2 (AI2BBH_18350).
- L-Xylulose 5-phosphate <=> L-Ribulose 5-phosphate. L-Ribulose 5-phosphate <=> L-Xylulose 5-phosphate (R03244, EC 5.1.3.22). Catalysed by L-ribulose-5-phosphate 3-epimerase: AI2BBH_10650.
- D-Galacturonate <=> D-Tagaturonate (R01983, EC 5.3.1.12). Catalysed by glucuronate isomerase: uxaC.
- L-Serine <=> Pyruvate. L-Serine <=> Pyruvate + Ammonia (R00220, EC 4.3.1.17). Catalysed by L-serine dehydratase: AI2BBH_21850.
- 3-Aminopropanal <=> beta-Alanine. 3-Aminopropanal + NAD+ + H2O <=> beta-Alanine + NADH + H+ (R00904, EC 1.2.1.3). Catalysed by aldehyde dehydrogenase (NAD+): ywdH.
- 8-Amino-7-(carboxyamino)nonanoate <=> Dethiobiotin. 8-Amino-7-(carboxyamino)nonanoate + ATP <=> Dethiobiotin + ADP + Orthophosphate (R12934, EC 6.3.3.3). Catalysed by dethiobiotin synthetase: bioD.
- UDP-2-acetamido-2-deoxy-alpha-D-ribo-hex-3-uluronate <=> UDP-2-acetamido-3-amino-2,3-dideoxy-alpha-D-glucuronate. UDP-2-acetamido-2-deoxy-alpha-D-ribo-hex-3-uluronate + L-Glutamate <=> UDP-2-acetamido-3-amino-2,3-dideoxy-alpha-D-glucuronate + 2-Oxoglutarate (R10141, EC 2.6.1.98). Catalysed by UDP-2-acetamido-2-deoxy-ribo-hexuluronate aminotransferase: porR (AI2BBH_10020).
- UDP-2-acetamido-3-amino-2,3-dideoxy-alpha-D-glucuronate <=> UDP-2,3-diacetamido-2,3-dideoxy-alpha-D-glucuronate. Acetyl-CoA + UDP-2-acetamido-3-amino-2,3-dideoxy-alpha-D-glucuronate <=> CoA + UDP-2,3-diacetamido-2,3-dideoxy-alpha-D-glucuronate (R10100, EC 2.3.1.201). Catalysed by UDP-2-acetamido-3-amino-2,3-dideoxy-glucuronate N-acetyltransferase: AI2BBH_10010.
- Decaprenol phosphate + UDP-N-acetyl-D-glucosamine <=> GlcNAc-pyrophosphoryldecaprenol. UDP-N-acetyl-D-glucosamine + Decaprenol phosphate <=> UMP + GlcNAc-pyrophosphoryldecaprenol (R12075, EC 2.7.8.35). Catalysed by UDP-GlcNAc:undecaprenyl-phosphate/decaprenyl-phosphate GlcNAc-1-phosphate transferase: AI2BBH_03200, AI2BBH_05450.
- GlcNAc-pyrophosphoryldecaprenol + dTDP-L-rhamnose <=> Rhamnosyl-N-acetyl-glucosaminyl-decaprenyl diphosphate. dTDP-L-rhamnose + GlcNAc-pyrophosphoryldecaprenol <=> dTDP + Rhamnosyl-N-acetyl-glucosaminyl-decaprenyl diphosphate (R12077, EC 2.4.1.289). Catalysed by N-acetylglucosaminyl-diphospho-decaprenol L-rhamnosyltransferase: AI2BBH_07360.
- 1D-myo-Inositol 3-phosphate <=> myo-Inositol. 1D-myo-Inositol 3-phosphate + H2O <=> myo-Inositol + Orthophosphate (R01187, EC 3.1.3.25). Catalysed by myo-inositol-1(or 4)-monophosphatase: AI2BBH_01100.
- N4-Acetylaminobutanal <=> 4-Acetamidobutanoate. N4-Acetylaminobutanal + NAD+ + H2O <=> 4-Acetamidobutanoate + NADH + H+ (R05050, EC 1.2.1.3). Catalysed by aldehyde dehydrogenase (NAD+): ywdH.
- 1-Acyl-sn-glycerol 3-phosphate <=> Phosphatidate. Phosphatidate + CoA <=> 1-Acyl-sn-glycerol 3-phosphate + Acyl-CoA (R02241, EC 2.3.1.51). Catalysed by 1-acyl-sn-glycerol-3-phosphate acyltransferase: AI2BBH_15200.
- 2,5-Dioxopentanoate <=> 2-Oxoglutarate. 2,5-Dioxopentanoate + NADP+ + H2O <=> 2-Oxoglutarate + NADPH + H+ (R00264, EC 1.2.1.3). Catalysed by aldehyde dehydrogenase (NAD+): ywdH.
- (S)-1-Pyrroline-5-carboxylate <=> L-Proline. L-Proline + NAD+ <=> (S)-1-Pyrroline-5-carboxylate + NADH + H+ (R01248, EC 1.5.1.2). Catalysed by pyrroline-5-carboxylate reductase: proC.
- L-Glutamate <=> 4-Aminobutanoate. L-Glutamate <=> 4-Aminobutanoate + CO2 (R00261, EC 4.1.1.15). Catalysed by glutamate decarboxylase: AI2BBH_23050.
- alpha-D-Glucose 6-phosphate <=> D-Glucose 1-phosphate. D-Glucose 1-phosphate <=> alpha-D-Glucose 6-phosphate (R00959, EC 5.4.2.2). Catalysed by phosphoglucomutase: AI2BBH_00020.
- L-Arogenate <=> L-Phenylalanine. L-Arogenate <=> L-Phenylalanine + H2O + CO2 (R00691, EC 4.2.1.51). Catalysed by prephenate dehydratase: pheA.
- UDP-glucuronate <=> UDP-D-xylose. UDP-glucuronate <=> UDP-D-xylose + CO2 (R01384, EC 4.1.1.35). Catalysed by UDP-glucuronate decarboxylase: AI2BBH_07420, AI2BBH_07930.
- Hexadecanoic acid <=> Palmitoyl-CoA. ATP + Hexadecanoic acid + CoA <=> AMP + Palmitoyl-CoA + Diphosphate (R01280, EC 6.2.1.3). Catalysed by long-chain-fatty-acid---CoA ligase: AI2BBH_14330, AI2BBH_19480.
- Ubiquinone + NADH + H+ => Ubiquinol + NAD+. Ubiquinone + NADH + H+ + 4 H+ <=> Ubiquinol + NAD+ + 4 H+ (R11945, EC 7.1.1.2). Catalysed by NADH-quinone oxidoreductase subunit A: nuoA (AI2BBH_02180); NADH-quinone oxidoreductase subunit B: nuoB (AI2BBH_02170); NADH-quinone oxidoreductase subunit H: nuoH (AI2BBH_02150); NADH-quinone oxidoreductase subunit I: nuoI (AI2BBH_02140); NADH-quinone oxidoreductase subunit J: AI2BBH_02130; NADH-quinone oxidoreductase subunit L: AI2BBH_02110; NADH-quinone oxidoreductase subunit M: AI2BBH_02100; NADH-quinone oxidoreductase subunit N: nuoN (AI2BBH_02090); NAD(P)H-quinone oxidoreductase subunit 4L: nuoK (AI2BBH_02120); NADH-quinone oxidoreductase subunit C/D: nuoC (AI2BBH_02160).
- D-Ribose 5-phosphate <=> 5-Phospho-alpha-D-ribose 1-diphosphate. ATP + D-Ribose 5-phosphate <=> AMP + 5-Phospho-alpha-D-ribose 1-diphosphate (R01049, EC 2.7.6.1). Catalysed by ribose-phosphate pyrophosphokinase: prsA (AI2BBH_04340).
- 2-Oxoadipate <=> Glutaryl-CoA. 2-Oxoadipate + CoA + NAD+ <=> Glutaryl-CoA + CO2 + NADH + H+ (R01933, EC 1.2.1.-). Catalysed by dihydrolipoyl dehydrogenase: AI2BBH_15860.
- Malonyl-[acyl-carrier protein] + Hexadecanoyl-[acp] <=> 3-Oxostearoyl-[acp]. Hexadecanoyl-[acp] + Malonyl-[acyl-carrier protein] <=> 3-Oxostearoyl-[acp] + Acyl-carrier protein + CO2 (R07762, EC 2.3.1.179). Catalysed by 3-oxoacyl-[acyl-carrier-protein] synthase II: fabF.
- 3-Oxostearoyl-[acp] <=> (3R)-3-Hydroxyoctadecanoyl-[acyl-carrier protein]. 3-Oxostearoyl-[acp] + NADPH + H+ <=> (3R)-3-Hydroxyoctadecanoyl-[acyl-carrier protein] + NADP+ (R07763, EC 1.1.1.100). Catalysed by 3-oxoacyl-[acyl-carrier protein] reductase: AI2BBH_21900.
- (2E)-Octadecenoyl-[acp] <=> Octadecanoyl-[acyl-carrier protein]. (2E)-Octadecenoyl-[acp] + NADH + H+ <=> Octadecanoyl-[acyl-carrier protein] + NAD+ (R07765, EC 1.3.1.9). Catalysed by enoyl-[acyl-carrier protein] reductase I: AI2BBH_03860.
- Octanoic acid <=> [Lipoyl-carrier protein E2]-N6-octanoyl-L-lysine. ATP + Octanoic acid + Lipoyl-carrier protein E2 <=> [Lipoyl-carrier protein E2]-N6-octanoyl-L-lysine + AMP + Diphosphate (R12429, EC 6.3.1.20). Catalysed by lipoate---protein ligase: AI2BBH_15800.
- Retinol <=> Retinal. Retinol + NAD+ <=> Retinal + NADH + H+ (R02124, EC 1.1.1.1). Catalysed by alcohol dehydrogenase: AI2BBH_18150.
- CoA <=> Acyl-carrier protein. CoA + Apo-[acyl-carrier protein] <=> Adenosine 3',5'-bisphosphate + Acyl-carrier protein (R01625, EC 2.7.8.-). Catalysed by 4'-phosphopantetheinyl transferase: AI2BBH_03460.
- Acyl-carrier protein <=> Pantetheine 4'-phosphate. Acyl-carrier protein + H2O <=> Pantetheine 4'-phosphate + Apo-[acyl-carrier protein] (R01623, EC 3.1.4.14). Catalysed by acyl carrier protein phosphodiesterase: AI2BBH_21400.
- Propanoyl-CoA <=> Propanoyl phosphate. Propanoyl-CoA + Orthophosphate <=> Propanoyl phosphate + CoA (R00921, EC 2.3.1.8). Catalysed by phosphate acetyltransferase: AI2BBH_21780.
- Fumarate <=> L-Aspartate. L-Aspartate <=> Fumarate + Ammonia (R00490, EC 4.3.1.1). Catalysed by aspartate ammonia-lyase: aspA (AI2BBH_19960).
- L-Glutamate <=> L-Glutamine. L-Glutamine + H2O <=> L-Glutamate + Ammonia (R00256, EC 3.5.1.2, 6.3.5.5). Catalysed by glutaminase: glsA (AI2BBH_23030); carbamoyl-phosphate synthase large subunit: AI2BBH_03420, AI2BBH_23110; carbamoyl-phosphate synthase small subunit: carA.
- 2-Oxoglutaramate <=> 2-Oxoglutarate. 2-Oxoglutaramate + H2O <=> 2-Oxoglutarate + Ammonia (R00269, EC 3.5.1.3). Catalysed by omega-amidase: AI2BBH_18650.
- L-Glutamate <=> D-Glutamate (R00260, EC 5.1.1.3). Catalysed by glutamate racemase: murI (AI2BBH_15260).
- 2-Oxoglutarate <=> L-Glutamate. 2 L-Glutamate + NADP+ <=> L-Glutamine + 2-Oxoglutarate + NADPH + H+ (R00114, EC 1.4.1.13). Catalysed by glutamate synthase (NADPH) small chain: AI2BBH_18950.
- (4R)-4-Hydroxy-2-oxoglutarate <=> L-erythro-4-Hydroxyglutamate. L-erythro-4-Hydroxyglutamate + 2-Oxoglutarate <=> (4R)-4-Hydroxy-2-oxoglutarate + L-Glutamate (R05052, EC 2.6.1.1). Catalysed by aspartate aminotransferase: aspC2.
- Glycine <=> L-2-Amino-3-oxobutanoic acid. Acetyl-CoA + Glycine <=> CoA + L-2-Amino-3-oxobutanoic acid (R00371, EC 2.3.1.29). Catalysed by glycine C-acetyltransferase: AI2BBH_00540, kbl (AI2BBH_05400).
- Glycine <=> L-Threonine. L-Threonine <=> Glycine + Acetaldehyde (R00751, EC 4.1.2.48). Catalysed by threonine aldolase: AI2BBH_10820.
- Ammonia <=> Hydroxylamine. Ammonia + NAD+ + H2O <=> Hydroxylamine + NADH + H+ (R00143, EC 1.7.99.1). Catalysed by hydroxylamine reductase: hcp (AI2BBH_17200).
- Acetaldehyde <=> Acetate. Acetaldehyde + NAD+ + H2O <=> Acetate + NADH + H+ (R00710, EC 1.2.1.3). Catalysed by aldehyde dehydrogenase (NAD+): ywdH.
- alpha-D-Ribose 1,2-cyclic phosphate 5-phosphate <=> D-Ribose 1,5-bisphosphate. alpha-D-Ribose 1,2-cyclic phosphate 5-phosphate + H2O <=> D-Ribose 1,5-bisphosphate (R10205, EC 3.1.4.55). Catalysed by phosphoribosyl 1,2-cyclic phosphate phosphodiesterase: AI2BBH_00600.
- Pyruvate <=> L-Cysteine. L-Cysteine + H2O <=> Hydrogen sulfide + Pyruvate + Ammonia (R00782, EC 4.4.1.13). Catalysed by cysteine-S-conjugate beta-lyase: AI2BBH_10240.
- L-Cystine <=> Thiocysteine. L-Cystine + H2O <=> Pyruvate + Ammonia + Thiocysteine (R02408, EC 4.4.1.13). Catalysed by cysteine-S-conjugate beta-lyase: AI2BBH_10240.
- L-Cysteate <=> 3-Sulfopyruvate. L-Cysteate + 2-Oxoglutarate <=> 3-Sulfopyruvate + L-Glutamate (R02433, EC 2.6.1.1). Catalysed by aspartate aminotransferase: aspC2.
- D-Alanine <=> D-Alanyl-D-alanine. ATP + 2 D-Alanine <=> ADP + Orthophosphate + D-Alanyl-D-alanine (R01150, EC 6.3.2.4). Catalysed by D-alanine-D-alanine ligase: ddl (AI2BBH_23780).
- 3-Sulfinylpyruvate <=> 3-Sulfino-L-alanine. 3-Sulfino-L-alanine + 2-Oxoglutarate <=> 3-Sulfinylpyruvate + L-Glutamate (R02619, EC 2.6.1.1). Catalysed by aspartate aminotransferase: aspC2.
- 3-Sulfino-L-alanine <=> Hypotaurine. 3-Sulfino-L-alanine <=> Hypotaurine + CO2 (R02466, EC 4.1.1.15). Catalysed by glutamate decarboxylase: AI2BBH_23050.
- Taurine <=> L-Cysteate. L-Cysteate <=> Taurine + CO2 (R01682, EC 4.1.1.15). Catalysed by glutamate decarboxylase: AI2BBH_23050.
- Mercaptopyruvate <=> L-Cysteine. L-Cysteine + 2-Oxoglutarate <=> Mercaptopyruvate + Glutamate (R00896, EC 2.6.1.1). Catalysed by aspartate aminotransferase: aspC2.
- Phosphoenolpyruvate <=> Pyruvate. Nucleoside triphosphate + Pyruvate <=> NDP + Phosphoenolpyruvate (R02320, EC 2.7.1.40). Catalysed by pyruvate kinase: AI2BBH_21740.
- Oxaloacetate <=> L-Aspartate. L-Aspartate + H2O + Oxygen <=> Oxaloacetate + Ammonia + Hydrogen peroxide (R00357, EC 1.4.3.16). Catalysed by L-aspartate oxidase: AI2BBH_17900.
- Oxaloacetate <=> Pyruvate. Oxaloacetate + 2 Sodium cation <=> Pyruvate + CO2 + 2 Sodium cation (R12212, EC 7.2.4.2). Catalysed by carboxybiotin decarboxylase: AI2BBH_03070.
- Glyoxylate <=> Glycolate. Glycolate + NAD+ <=> Glyoxylate + NADH + H+ (R00717, EC 1.1.1.29). Catalysed by glycerate dehydrogenase: AI2BBH_08890.

The pathway described above: Metabolic pathways - Alistipes indistinctus
KEGG pathway ait01100
